Fischerella-sp-NIES-3754 (paromita98/RECONSTRUCTION-OF-GENOME-SCALE-METABOLIC-MODEL): epoxysqualene biosynthesis
Organism: an organism or community that the file does not name
3 reactions and 1 gene.

- 2 Farnesyldiphosphate -> PPi + H+ + Presqualene diphosphate in the cytosol. Farnesyl-diphosphate:farnesyl-diphosphate farnesyltransferase (EC 2.5.1.21), encoded by NZ_AP017305_1_3084743_3085528. KEGG R00702; MetaNetX MNXR103264.
- NADPH + Presqualene diphosphate -> PPi + NADP + Supraene in the cytosol. presqualene-diphosphate diphosphate-lyase (reducing, squalene-forming) (EC 2.5.1.21), encoded by NZ_AP017305_1_3084743_3085528. KEGG R02872; MetaNetX MNXR104539.
- NADPH + 2 Farnesyldiphosphate -> 2 PPi + H+ + NADP + Supraene in the cytosol. Squalene synthase (EC 2.5.1.21), encoded by NZ_AP017305_1_3084743_3085528. KEGG R06223; MetaNetX MNXR104529.